One subsystem of Path2Models BMID000000140674, a genome-scale metabolic model of Methanospirillum hungatei JF-1 (strain ATCC 27890 / DSM 864 / NBRC 100397 / JF-1): 9 reactions and 11 genes.
The model assigns no subsystems; reactions are grouped by the KEGG pathway of their KEGG reaction, so a group may be only a fragment of its pathway. Arrows are two-way because the pipeline did not curate directions.

reaction | equation | compartment | EC | gene rule | PMID
L-cysteine:[ThiI] sulfurtransferase | L-cysteine zwitterion + [Enzyme]-cysteine <=> L-alanine zwitterion + [Enzyme]-S-sulfanylcysteine | intracellular | 2.8.1.7 | nifS [Mhun_2213] | -
R07461 | [Enzyme]-S-sulfanylcysteine + C15813 <=> C15814 | intracellular | - | thiI [Mhun_0070] or thiI [Mhun_2184] | -
ATP:4-methyl-5-(2-hydroxyethyl)-thiazole 2-phosphotransferase | H(+) + ADP + 4-methyl-5-(2-phosphonatooxyethyl)thiazole(2-) <=> ATP + 5-(2-hydroxyethyl)-4-methylthiazole | intracellular | 2.7.1.50 | thiM [Mhun_2217] or MetaCyc_GH0L_2241_MONOMER | -
ATP:4-amino-2-methyl-5-phosphomethylpyrimidine phosphotransferase | 2-Methyl-4-amino-5-hydroxymethylpyrimidine diphosphate + ADP <=> ATP + 4-amino-2-methyl-5-phosphonatomethylpyrimidine(2-) | intracellular | 2.7.4.7 | thiD [Mhun_1140] or MetaCyc_GH0L_1161_MONOMER | -
ATP:4-amino-5-hydroxymethyl-2-methylpyrimidine 5-phosphotransferase | H(+) + ADP + 4-amino-2-methyl-5-phosphonatomethylpyrimidine(2-) <=> ATP + 4-amino-5-hydroxymethyl-2-methylpyrimidine | intracellular | 2.7.1.49 | thiD [Mhun_1140] or MetaCyc_GH0L_1161_MONOMER | -
R03472 | 4-amino-5-hydroxymethyl-2-methylpyrimidine <=> 5-amino-1-(5-phosphonato-D-ribosyl)imidazol-3-ium | intracellular | - | thiC [Mhun_1149] or thiC [Mhun_1712] or thiC [Mhun_2459] | -
2-methyl-4-amino-5-hydroxymethylpyrimidine-diphosphate:4-methyl-5-(2-phosphoethyl)-thiazole 2-methyl-4-aminopyridine-5-methenyltransferase | H(+) + 2-Methyl-4-amino-5-hydroxymethylpyrimidine diphosphate + 4-methyl-5-(2-phosphonatooxyethyl)thiazole(2-) <=> diphosphate(3-) + thiamine(1+) monophosphate(2-) | intracellular | 2.5.1.3 | thiE [Mhun_1934] or MetaCyc_GH0L_1956_MONOMER | -
ATP:thiamin-phosphate phosphotransferase | ATP + thiamine(1+) monophosphate(2-) <=> ADP + Thiamine diphosphate | intracellular | 2.7.4.16 | thiL [Mhun_2605] or MetaCyc_GH0L_2643_MONOMER | -
Thiamin diphosphate phosphohydrolase | H2O + Thiamine diphosphate <=> H(+) + thiamine(1+) monophosphate(2-) + phosphate | intracellular | 3.6.1.15 | thiL [Mhun_2605] | -

Genes: thiL, MetaCyc_GH0L_2643_MONOMER, thiI, nifS, thiC, thiM, MetaCyc_GH0L_2241_MONOMER, thiD, MetaCyc_GH0L_1161_MONOMER, thiE, MetaCyc_GH0L_1956_MONOMER

Subsystem: Thiamine metabolism